Unassigned in Escherichia coli MS 84 1
Subsystem of AGORA2 Escherichia coli MS 84 1, a genome-scale metabolic model of Escherichia coli MS 84 1, version 2.01. It holds 5 reactions and 8 genes.

reaction | equation | compartment | EC | gene rule | PMID
Propanoate:CoA ligase (AMP-forming) irreversible | ATP + H+ + Propionate => Propinol adenylate + Diphosphate | cytosol | - | HMPREF9536_RS06375 or WP_000078239.1 | -
Propinol Adenylate:Coa Ligase (AMP-Forming) Ec:6.2.1.17 Ec:6.2.1.1 | Propinol adenylate + CoA <=> AMP + H+ + Propanoyl-CoA | cytosol | 6.2.1.17 | HMPREF9536_RS06375 or WP_000078239.1 | -
ATP:(R)-Glycerate 3-Phosphotransferase Ec:2.7.1.31 | ATP + D-glycerate => 3-Phospho-D-glycerate + ADP + H+ | cytosol | 2.7.1.31 | (WP_001299453.1 or HMPREF9536_RS19025) or (WP_000789751.1 or HMPREF9536_RS13835 or HMPREF9536_RS19325) | -
Isocitrate:NADP+ Oxidoreductase (Decarboxylating) Ec:1.1.1.42 | Isocitrate + NADP+ <=> oxalatosuccinate(3-) + H+ + NADPH | cytosol | 1.1.1.42 | HMPREF9536_RS04010 | -
Oxalosuccinate:NADP+ Oxidoreductase (Decarboxylating) Ec:1.1.1.42 | oxalatosuccinate(3-) + H+ => 2-Oxoglutarate + CO2 | cytosol | 1.1.1.42 | HMPREF9536_RS04010 | -

Genes: HMPREF9536_RS04010, HMPREF9536_RS06375, WP_000078239.1, WP_001299453.1, HMPREF9536_RS19025, WP_000789751.1, HMPREF9536_RS13835, HMPREF9536_RS19325